Pathway: 2-Oxocarboxylic acid metabolism - Veillonella atypica
KEGG pathway vat01210
Organism: Veillonella atypica (Prokaryotes > Bacteria > other Bacillota > Veillonella)
Genes are placed on KEGG's reference pathway by orthology. The organism may not use every step.
Class: Pathway map

Valine/isoleucine biosynthesis, pyruvate => valine / 2-oxobutanoate => isoleucine (module M00019, complete in this genome):
1) Pyruvate => (S)-2-Acetolactate. (S)-2-Acetolactate + CO2 <=> 2 Pyruvate (R00226, EC 2.2.1.6). Catalysed by acetolactate synthase I/II/III large subunit: B7L28_06630, B7L28_07280; acetolactate synthase I/III small subunit: B7L28_06625, B7L28_07275.
2) (S)-2-Acetolactate <=> 3-Hydroxy-3-methyl-2-oxobutanoic acid (R05071, EC 1.1.1.86). Catalysed by ketol-acid reductoisomerase: B7L28_07265.
3) 3-Hydroxy-3-methyl-2-oxobutanoic acid => (R)-2,3-Dihydroxy-3-methylbutanoate. (R)-2,3-Dihydroxy-3-methylbutanoate + NADP+ <=> 3-Hydroxy-3-methyl-2-oxobutanoic acid + NADPH + H+ (R04440, EC 1.1.1.86). Catalysed by ketol-acid reductoisomerase: B7L28_07265.
Alternative to steps 2-3: (S)-2-Acetolactate => (R)-2,3-Dihydroxy-3-methylbutanoate. (R)-2,3-Dihydroxy-3-methylbutanoate + NADP+ <=> (S)-2-Acetolactate + NADPH + H+ (R04439, EC 1.1.1.86). Catalysed by ketol-acid reductoisomerase: B7L28_07265.
4) (R)-2,3-Dihydroxy-3-methylbutanoate => 3-Methyl-2-oxobutanoic acid. (R)-2,3-Dihydroxy-3-methylbutanoate <=> 3-Methyl-2-oxobutanoic acid + H2O (R04441, EC 4.2.1.9). Catalysed by dihydroxy-acid dehydratase: B7L28_07290.
5) 3-Methyl-2-oxobutanoic acid <=> L-Valine. L-Valine + 2-Oxoglutarate <=> 3-Methyl-2-oxobutanoic acid + L-Glutamate (R01214, EC 2.6.1.42). Catalysed by branched-chain amino acid aminotransferase: B7L28_03550.
6) New starting compound: 2-Oxobutanoate => (S)-2-Aceto-2-hydroxybutanoate. Pyruvate + 2-Oxobutanoate <=> (S)-2-Aceto-2-hydroxybutanoate + CO2 (R08648, EC 2.2.1.6). Catalysed by acetolactate synthase I/II/III large subunit: B7L28_06630, B7L28_07280; acetolactate synthase I/III small subunit: B7L28_06625, B7L28_07275.
7) (S)-2-Aceto-2-hydroxybutanoate <=> (R)-3-Hydroxy-3-methyl-2-oxopentanoate (R05069, EC 1.1.1.86). Catalysed by ketol-acid reductoisomerase: B7L28_07265.
8) (R)-3-Hydroxy-3-methyl-2-oxopentanoate => (R)-2,3-Dihydroxy-3-methylpentanoate. (R)-2,3-Dihydroxy-3-methylpentanoate + NADP+ <=> (R)-3-Hydroxy-3-methyl-2-oxopentanoate + NADPH + H+ (R05068, EC 1.1.1.86). Catalysed by ketol-acid reductoisomerase: B7L28_07265.
9) (R)-2,3-Dihydroxy-3-methylpentanoate => (S)-3-Methyl-2-oxopentanoic acid. (R)-2,3-Dihydroxy-3-methylpentanoate <=> (S)-3-Methyl-2-oxopentanoic acid + H2O (R05070, EC 4.2.1.9). Catalysed by dihydroxy-acid dehydratase: B7L28_07290.
10) (S)-3-Methyl-2-oxopentanoic acid <=> L-Isoleucine. L-Isoleucine + 2-Oxoglutarate <=> (S)-3-Methyl-2-oxopentanoic acid + L-Glutamate (R02199, EC 2.6.1.42). Catalysed by branched-chain amino acid aminotransferase: B7L28_03550.

Leucine biosynthesis, 2-oxoisovalerate => 2-oxoisocaproate (module M00432, complete in this genome):
1) 3-Methyl-2-oxobutanoic acid + Acetyl-CoA => alpha-Isopropylmalate. alpha-Isopropylmalate + CoA <=> Acetyl-CoA + 3-Methyl-2-oxobutanoic acid + H2O (R01213, EC 2.3.3.13). Catalysed by 2-isopropylmalate synthase: B7L28_00735.
2) alpha-Isopropylmalate => (2R,3S)-3-Isopropylmalate. alpha-Isopropylmalate <=> 2-Isopropylmaleate + H2O (R03968, EC 4.2.1.33). Catalysed by 3-isopropylmalate/(R)-2-methylmalate dehydratase large subunit: B7L28_00740; 3-isopropylmalate/(R)-2-methylmalate dehydratase small subunit: leuD (B7L28_00745). Then: (2R,3S)-3-Isopropylmalate <=> 2-Isopropylmaleate + H2O (R04001, EC 4.2.1.33). Catalysed by 3-isopropylmalate/(R)-2-methylmalate dehydratase large subunit: B7L28_00740; 3-isopropylmalate/(R)-2-methylmalate dehydratase small subunit: leuD.
3) (2R,3S)-3-Isopropylmalate => 4-Methyl-2-oxopentanoate. (2R,3S)-3-Isopropylmalate + NAD+ <=> (2S)-2-Isopropyl-3-oxosuccinate + NADH + H+ (R04426, EC 1.1.1.85). Catalysed by 3-isopropylmalate dehydrogenase: B7L28_00750. Then: 4-Methyl-2-oxopentanoate + CO2 <=> (2S)-2-Isopropyl-3-oxosuccinate (R01652). Non-enzymatic.

Ornithine biosynthesis, glutamate => ornithine (module M00028, partly present):
1) L-Glutamate => N-Acetyl-L-glutamate. Reaction R00259. No gene is listed for this step.
2) N-Acetyl-L-glutamate => N-Acetyl-L-glutamate 5-phosphate. ATP + N-Acetyl-L-glutamate <=> ADP + N-Acetyl-L-glutamate 5-phosphate (R02649, EC 2.7.2.8). Catalysed by acetylglutamate kinase: B7L28_06600.
3) N-Acetyl-L-glutamate 5-phosphate => N-Acetyl-L-glutamate 5-semialdehyde. N-Acetyl-L-glutamate 5-semialdehyde + Orthophosphate + NADP+ <=> N-Acetyl-L-glutamate 5-phosphate + NADPH + H+ (R03443, EC 1.2.1.38). Catalysed by N-acetyl-gamma-glutamyl-phosphate reductase: B7L28_06605.
4) N-Acetyl-L-glutamate 5-semialdehyde => N-Acetylornithine. N-Acetylornithine + 2-Oxoglutarate <=> N-Acetyl-L-glutamate 5-semialdehyde + L-Glutamate (R02283, EC 2.6.1.11). Catalysed by acetylornithine/N-succinyldiaminopimelate aminotransferase: B7L28_06595.
5) N-Acetylornithine => L-Ornithine. Reaction R00669 or R02282. No gene is listed for this step.

Isoleucine biosynthesis, pyruvate => 2-oxobutanoate (module M00535, partly present):
1) Pyruvate => (R)-2-Methylmalate. Reaction R07399. No gene is listed for this step.
2) (R)-2-Methylmalate => 2-Methylmaleate. (R)-2-Methylmalate <=> 2-Methylmaleate + H2O (R03896, EC 4.2.1.35). Catalysed by 3-isopropylmalate/(R)-2-methylmalate dehydratase large subunit: B7L28_00740; 3-isopropylmalate/(R)-2-methylmalate dehydratase small subunit: leuD.
3) 2-Methylmaleate => D-erythro-3-Methylmalate. 2-Methylmaleate + H2O <=> D-erythro-3-Methylmalate (R03898, EC 4.2.1.35). Catalysed by 3-isopropylmalate/(R)-2-methylmalate dehydratase large subunit: B7L28_00740; 3-isopropylmalate/(R)-2-methylmalate dehydratase small subunit: leuD.
4) D-erythro-3-Methylmalate => 2-Oxobutanoate. 2-Oxobutanoate + CO2 + NADH + H+ <=> D-erythro-3-Methylmalate + NAD+ (R00994, EC 1.1.1.85). Catalysed by 3-isopropylmalate dehydrogenase: B7L28_00750.

Further reactions:
L-Aspartate => 4-Phospho-L-aspartate. ATP + L-Aspartate <=> ADP + 4-Phospho-L-aspartate (R00480, EC 2.7.2.4). Catalysed by aspartate kinase: B7L28_05565.
4-Phospho-L-aspartate => L-Aspartate 4-semialdehyde. L-Aspartate 4-semialdehyde + Orthophosphate + NADP+ <=> 4-Phospho-L-aspartate + NADPH + H+ (R02291, EC 1.2.1.11). Catalysed by aspartate-semialdehyde dehydrogenase: B7L28_04510.
Links 2-Oxoglutarate + L-Phenylalanine and L-Glutamate + Phenylpyruvate. L-Phenylalanine + 2-Oxoglutarate <=> Phenylpyruvate + L-Glutamate (R00694, EC 2.6.1.1). Catalysed by aspartate aminotransferase: B7L28_00630.
Links 2-Oxoglutarate + L-Tyrosine and L-Glutamate + 3-(4-Hydroxyphenyl)pyruvate. L-Tyrosine + 2-Oxoglutarate <=> 3-(4-Hydroxyphenyl)pyruvate + L-Glutamate (R00734, EC 2.6.1.1). Catalysed by aspartate aminotransferase: B7L28_00630.
2-Oxoglutarate => Succinyl-CoA. 2 Reduced ferredoxin + Succinyl-CoA + CO2 + 2 H+ <=> 2 Oxidized ferredoxin + 2-Oxoglutarate + CoA (R01197, EC 1.2.7.11, 1.2.7.3). Catalysed by 2-oxoglutarate/2-oxoacid ferredoxin oxidoreductase subunit alpha: B7L28_07430; 2-oxoglutarate/2-oxoacid ferredoxin oxidoreductase subunit beta: B7L28_07425.
2-Oxoadipate <=> L-2-Aminoadipate. L-2-Aminoadipate + 2-Oxoglutarate <=> 2-Oxoadipate + L-Glutamate (R01939, EC 2.6.1.39). Catalysed by 2-aminoadipate transaminase: B7L28_03565.
Pyruvate => Acetyl-CoA. 2 Reduced ferredoxin + Acetyl-CoA + CO2 + 2 H+ <=> 2 Oxidized ferredoxin + Pyruvate + CoA (R01196, EC 1.2.7.1, 1.2.7.11). Catalysed by 2-oxoglutarate/2-oxoacid ferredoxin oxidoreductase subunit alpha: B7L28_07430; 2-oxoglutarate/2-oxoacid ferredoxin oxidoreductase subunit beta: B7L28_07425; pyruvate-ferredoxin/flavodoxin oxidoreductase: B7L28_07045.
Pyruvate => Acetyl-CoA. Pyruvate + CoA + Oxidized flavodoxin <=> Acetyl-CoA + CO2 + Reduced flavodoxin (R10866, EC 1.2.8.1). Catalysed by pyruvate-ferredoxin/flavodoxin oxidoreductase: B7L28_07045.
2-Oxobutanoate <=> (S)-2-Aminobutanoate. (S)-2-Aminobutanoate + 2-Oxoglutarate <=> 2-Oxobutanoate + L-Glutamate (R10991, EC 2.6.1.42). Catalysed by branched-chain amino acid aminotransferase: B7L28_03550.
Oxaloacetate <=> L-Aspartate. L-Aspartate + 2-Oxoglutarate <=> Oxaloacetate + L-Glutamate (R00355, EC 2.6.1.1). Catalysed by aspartate aminotransferase: B7L28_00630.
alpha-Isopropylmalate => (2R,3S)-3-Isopropylmalate. (2R,3S)-3-Isopropylmalate <=> alpha-Isopropylmalate (R10170, EC 4.2.1.33). Catalysed by 3-isopropylmalate/(R)-2-methylmalate dehydratase large subunit: B7L28_00740; 3-isopropylmalate/(R)-2-methylmalate dehydratase small subunit: leuD.
(2R,3S)-3-Isopropylmalate => 4-Methyl-2-oxopentanoate. (2R,3S)-3-Isopropylmalate + NAD+ <=> 4-Methyl-2-oxopentanoate + CO2 + NADH + H+ (R10052, EC 1.1.1.85). Catalysed by 3-isopropylmalate dehydrogenase: B7L28_00750.
4-Methyl-2-oxopentanoate <=> L-Leucine. L-Leucine + 2-Oxoglutarate <=> 4-Methyl-2-oxopentanoate + L-Glutamate (R01090, EC 2.6.1.42). Catalysed by branched-chain amino acid aminotransferase: B7L28_03550.
L-Alanine <=> Pyruvate. L-Alanine + Glyoxylate <=> Pyruvate + Glycine (R00369, EC 2.6.1.-). Catalysed by 2-aminoadipate transaminase: B7L28_03565.
2-(2'-Methylthio)ethylmalic acid <=> 3-(2'-Methylthio)ethylmalic acid (R08620, EC 4.2.1.170). Catalysed by 3-isopropylmalate/(R)-2-methylmalate dehydratase large subunit: B7L28_00740.
Links 2-Oxo-5-methylthiopentanoic acid and Homomethionine. 2-Oxo-5-methylthiopentanoic acid + L-Amino acid <=> Homomethionine + 2-Oxo acid (R08622, EC 2.6.1.-). Catalysed by branched-chain amino acid aminotransferase: B7L28_03550.
2-(3'-Methylthio)propylmalic acid <=> 3-(3'-Methylthio)propylmalic acid (R08624, EC 4.2.1.170). Catalysed by 3-isopropylmalate/(R)-2-methylmalate dehydratase large subunit: B7L28_00740.
Links 2-Oxo-6-methylthiohexanoic acid and Dihomomethionine. 2-Oxo-6-methylthiohexanoic acid + L-Amino acid <=> Dihomomethionine + 2-Oxo acid (R08626, EC 2.6.1.-). Catalysed by branched-chain amino acid aminotransferase: B7L28_03550.
2-(4'-Methylthio)butylmalic acid <=> 3-(4'-Methylthio)butylmalic acid (R08628, EC 4.2.1.170). Catalysed by 3-isopropylmalate/(R)-2-methylmalate dehydratase large subunit: B7L28_00740.
2-(5'-Methylthio)pentylmalic acid <=> 3-(5'-Methylthio)pentylmalic acid (R08634, EC 4.2.1.170). Catalysed by 3-isopropylmalate/(R)-2-methylmalate dehydratase large subunit: B7L28_00740.
2-(6'-Methylthio)hexylmalic acid <=> 3-(6'-Methylthio)hexylmalic acid (R08641, EC 4.2.1.170). Catalysed by 3-isopropylmalate/(R)-2-methylmalate dehydratase large subunit: B7L28_00740.
2-(7'-Methylthio)heptylmalic acid <=> 3-(7'-Methylthio)heptylmalic acid (R08645, EC 4.2.1.170). Catalysed by 3-isopropylmalate/(R)-2-methylmalate dehydratase large subunit: B7L28_00740.

Modules complete in this genome:
Valine/isoleucine biosynthesis, pyruvate => valine / 2-oxobutanoate => isoleucine (M00019)
Leucine biosynthesis, 2-oxoisovalerate => 2-oxoisocaproate (M00432)
Pyruvate oxidation, pyruvate => acetyl-CoA (M00307)
